Purine metabolism - Enterobacter sp. HK169
KEGG pathway enhk00230
Organism: Enterobacter sp. HK169 (Prokaryotes > Bacteria > Enterobacteria > Enterobacter)
Derived from the reference map by orthology, which does not show that the pathway is active here.
Only part of this genome's gene assignments is listed here.
Class: Metabolism > Nucleotide metabolism

De novo purine biosynthesis, PRPP + glutamine => IMP (module M00048, complete in this genome)
1) 5-Phospho-alpha-D-ribose 1-diphosphate + L-Glutamine => 5-Phosphoribosylamine. 5-Phosphoribosylamine + Diphosphate + L-Glutamate <=> L-Glutamine + 5-Phospho-alpha-D-ribose 1-diphosphate + H2O (R01072, EC 2.4.2.14). Catalysed by amidophosphoribosyltransferase: purF (EnteroDNA1_01498).
2) 5-Phosphoribosylamine => 5'-Phosphoribosylglycinamide. Reaction R04144.
3) 5'-Phosphoribosylglycinamide => 5'-Phosphoribosyl-N-formylglycinamide. 10-Formyltetrahydrofolate + 5'-Phosphoribosylglycinamide <=> Tetrahydrofolate + 5'-Phosphoribosyl-N-formylglycinamide (R04325, EC 2.1.2.2). Catalysed by phosphoribosylglycinamide formyltransferase 1: purN (EnteroDNA1_01611).
4) 5'-Phosphoribosyl-N-formylglycinamide => 2-(Formamido)-N1-(5'-phosphoribosyl)acetamidine. ATP + 5'-Phosphoribosyl-N-formylglycinamide + L-Glutamine + H2O <=> ADP + Orthophosphate + 2-(Formamido)-N1-(5'-phosphoribosyl)acetamidine + L-Glutamate (R04463, EC 6.3.5.3). Catalysed by phosphoribosylformylglycinamidine synthase: purL (EnteroDNA1_01679).
5) 2-(Formamido)-N1-(5'-phosphoribosyl)acetamidine => Aminoimidazole ribotide. ATP + 2-(Formamido)-N1-(5'-phosphoribosyl)acetamidine <=> ADP + Orthophosphate + Aminoimidazole ribotide (R04208, EC 6.3.3.1). Catalysed by phosphoribosylformylglycinamidine cyclo-ligase: purM (EnteroDNA1_01610).
6) Aminoimidazole ribotide => 5-Carboxyamino-1-(5-phospho-D-ribosyl)imidazole. ATP + Aminoimidazole ribotide + HCO3- <=> ADP + Orthophosphate + 5-Carboxyamino-1-(5-phospho-D-ribosyl)imidazole (R07404, EC 6.3.4.18). Catalysed by 5-(carboxyamino)imidazole ribonucleotide synthase: purK (EnteroDNA1_03807).
7) 5-Carboxyamino-1-(5-phospho-D-ribosyl)imidazole <=> 1-(5-Phospho-D-ribosyl)-5-amino-4-imidazolecarboxylate. Reaction R07405.
8) 1-(5-Phospho-D-ribosyl)-5-amino-4-imidazolecarboxylate <=> 1-(5'-Phosphoribosyl)-5-amino-4-(N-succinocarboxamide)-imidazole. ATP + 1-(5-Phospho-D-ribosyl)-5-amino-4-imidazolecarboxylate + L-Aspartate <=> ADP + Orthophosphate + 1-(5'-Phosphoribosyl)-5-amino-4-(N-succinocarboxamide)-imidazole (R04591, EC 6.3.2.6). Catalysed by phosphoribosylaminoimidazole-succinocarboxamide synthase: purC (EnteroDNA1_01593).
9) 1-(5'-Phosphoribosyl)-5-amino-4-(N-succinocarboxamide)-imidazole <=> 1-(5'-Phosphoribosyl)-5-amino-4-imidazolecarboxamide. 1-(5'-Phosphoribosyl)-5-amino-4-(N-succinocarboxamide)-imidazole <=> Fumarate + 1-(5'-Phosphoribosyl)-5-amino-4-imidazolecarboxamide (R04559, EC 4.3.2.2). Catalysed by adenylosuccinate lyase: purB (EnteroDNA1_00168).
10) 1-(5'-Phosphoribosyl)-5-amino-4-imidazolecarboxamide => 1-(5'-Phosphoribosyl)-5-formamido-4-imidazolecarboxamide. 10-Formyltetrahydrofolate + 1-(5'-Phosphoribosyl)-5-amino-4-imidazolecarboxamide <=> Tetrahydrofolate + 1-(5'-Phosphoribosyl)-5-formamido-4-imidazolecarboxamide (R04560, EC 2.1.2.3). Catalysed by phosphoribosylaminoimidazolecarboxamide formyltransferase / IMP cyclohydrolase: purH (EnteroDNA1_03001).
11) 1-(5'-Phosphoribosyl)-5-formamido-4-imidazolecarboxamide <=> IMP. IMP + H2O <=> 1-(5'-Phosphoribosyl)-5-formamido-4-imidazolecarboxamide (R01127, EC 3.5.4.10). Catalysed by phosphoribosylaminoimidazolecarboxamide formyltransferase / IMP cyclohydrolase: purH.

Adenine ribonucleotide biosynthesis, IMP => ADP,ATP (module M00049, complete in this genome)
1) IMP => N6-(1,2-Dicarboxyethyl)-AMP. GTP + IMP + L-Aspartate <=> GDP + Orthophosphate + N6-(1,2-Dicarboxyethyl)-AMP (R01135, EC 6.3.4.4). Catalysed by adenylosuccinate synthase: purA (EnteroDNA1_03184).
2) N6-(1,2-Dicarboxyethyl)-AMP => AMP. N6-(1,2-Dicarboxyethyl)-AMP <=> Fumarate + AMP (R01083, EC 4.3.2.2). Catalysed by adenylosuccinate lyase: purB.
3) AMP <=> ADP. Reaction R00127 or R00333.
4) ADP <=> ATP. ATP + NDP <=> ADP + Nucleoside triphosphate (R00331, EC 2.7.4.6). Catalysed by nucleoside-diphosphate kinase: ndk (EnteroDNA1_01649).

Guanine ribonucleotide biosynthesis, IMP => GDP,GTP (module M00050, partly present)
1) IMP => Xanthosine 5'-phosphate. Reaction R01130.
2) Xanthosine 5'-phosphate => GMP. ATP + Xanthosine 5'-phosphate + Ammonia <=> AMP + Diphosphate + GMP (R01230, EC 6.3.5.2). Catalysed by GMP synthase (glutamine-hydrolysing): guaA (EnteroDNA1_01635). Alternatively: ATP + Xanthosine 5'-phosphate + L-Glutamine + H2O <=> AMP + Diphosphate + GMP + L-Glutamate (R01231, EC 6.3.5.2). Catalysed by GMP synthase (glutamine-hydrolysing): guaA.
3) GMP <=> GDP. Reaction R00332.
4) GDP <=> GTP. ATP + GDP <=> ADP + GTP (R00330, EC 2.7.4.6). Catalysed by nucleoside-diphosphate kinase: ndk.

Guanine ribonucleotide degradation, GMP => Urate (module M00959, partly present)
1) GMP => Guanosine. GMP + H2O <=> Guanosine + Orthophosphate (R01227, EC 3.1.3.5, 3.1.3.-). Catalysed by 5'-nucleotidase: nagD (EnteroDNA1_03981); 5'/3'-nucleotidase: surE (EnteroDNA1_01897); 5'-nucleotidase / UDP-sugar diphosphatase: yfkN_1 (EnteroDNA1_03791); GMP/IMP 5'-nucleotidase: yrfG (EnteroDNA1_02446).
2) Guanosine <=> Guanine. Guanosine + Orthophosphate <=> Guanine + alpha-D-Ribose 1-phosphate (R02147, EC 2.4.2.1). Catalysed by purine-nucleoside phosphorylase: deoD (EnteroDNA1_03405).
3) Guanine => Xanthine. Guanine + H2O <=> Xanthine + Ammonia (R01676, EC 3.5.4.3). Catalysed by guanine deaminase: guaD (EnteroDNA1_00022).
4) Xanthine => Urate. Reaction R02103 or R02107.

Further reactions
  IMP => Inosine. IMP + H2O <=> Inosine + Orthophosphate (R01126, EC 3.1.3.5, 3.1.3.-). Catalysed by 5'-nucleotidase: nagD; 5'/3'-nucleotidase: surE; 5'-nucleotidase / UDP-sugar diphosphatase: yfkN_1; GMP/IMP 5'-nucleotidase: yrfG.
  AMP => Adenosine. AMP + H2O <=> Adenosine + Orthophosphate (R00183, EC 3.1.3.5). Catalysed by 5'-nucleotidase: nagD; 5'/3'-nucleotidase: surE; 5'-nucleotidase / UDP-sugar diphosphatase: yfkN_1.
  Inosine <=> Hypoxanthine. Inosine + Orthophosphate <=> Hypoxanthine + alpha-D-Ribose 1-phosphate (R01863, EC 2.4.2.1). Catalysed by purine-nucleoside phosphorylase: deoD.
  5-Hydroxyisourate => 5-Hydroxy-2-oxo-4-ureido-2,5-dihydro-1H-imidazole-5-carboxylate. 5-Hydroxyisourate + H2O <=> 5-Hydroxy-2-oxo-4-ureido-2,5-dihydro-1H-imidazole-5-carboxylate (R06601, EC 3.5.2.17). Catalysed by 5-hydroxyisourate hydrolase: hiuH_1 (EnteroDNA1_00021), hiuH_2 (EnteroDNA1_02840).
  (S)-Allantoin <=> Allantoate. (S)-Allantoin + H2O <=> Allantoate (R02425, EC 3.5.2.5). Catalysed by allantoinase: pgdA (EnteroDNA1_00026).
  D-Ribose 5-phosphate => 5-Phospho-alpha-D-ribose 1-diphosphate. ATP + D-Ribose 5-phosphate <=> AMP + 5-Phospho-alpha-D-ribose 1-diphosphate (R01049, EC 2.7.6.1). Catalysed by ribose-phosphate pyrophosphokinase: prs (EnteroDNA1_00974).
  1-(5'-Phosphoribosyl)-5-amino-4-imidazolecarboxamide <=> 5-Amino-4-imidazolecarboxyamide. 1-(5'-Phosphoribosyl)-5-amino-4-imidazolecarboxamide + Diphosphate <=> 5-Amino-4-imidazolecarboxyamide + 5-Phospho-alpha-D-ribose 1-diphosphate (R04378, EC 2.4.2.7). Catalysed by adenine phosphoribosyltransferase: apt (EnteroDNA1_03781).
  AMP => Adenine. AMP + H2O <=> Adenine + D-Ribose 5-phosphate (R00182, EC 3.2.2.4). Catalysed by AMP nucleosidase: amn (EnteroDNA1_01258); pyrimidine/purine-5'-nucleotide nucleosidase: ygdH (EnteroDNA1_01932).
  Hypoxanthine => IMP. IMP + Diphosphate <=> Hypoxanthine + 5-Phospho-alpha-D-ribose 1-diphosphate (R01132, EC 2.4.2.8). Catalysed by hypoxanthine phosphoribosyltransferase: hpt (EnteroDNA1_03528).
  Adenine <=> Deoxyadenosine. Deoxyadenosine + Orthophosphate <=> Adenine + 2-Deoxy-D-ribose 1-phosphate (R02557, EC 2.4.2.1). Catalysed by purine-nucleoside phosphorylase: deoD.
  dADP <=> dATP. ATP + dADP <=> ADP + dATP (R01137, EC 2.7.4.6). Catalysed by nucleoside-diphosphate kinase: ndk.
  dAMP <=> Deoxyadenosine. dAMP + H2O <=> Deoxyadenosine + Orthophosphate (R02088, EC 3.1.3.5, 3.1.3.89). Catalysed by 5'-nucleotidase: nagD; 5'/3'-nucleotidase: surE; 5'-deoxynucleotidase: yfbR (EnteroDNA1_01472); 5'-nucleotidase / UDP-sugar diphosphatase: yfkN_1.
  Deoxyinosine <=> Hypoxanthine. Deoxyinosine + Orthophosphate <=> Hypoxanthine + 2-Deoxy-D-ribose 1-phosphate (R02748, EC 2.4.2.1). Catalysed by purine-nucleoside phosphorylase: deoD.
  AMP <=> Adenine. AMP + Diphosphate <=> Adenine + 5-Phospho-alpha-D-ribose 1-diphosphate (R00190, EC 2.4.2.7). Catalysed by adenine phosphoribosyltransferase: apt.
  Inosine <=> IMP. ATP + Inosine <=> ADP + IMP (R01131, EC 2.7.1.73). Catalysed by inosine kinase: gsk (EnteroDNA1_03788).
  Adenosine <=> Adenine. Adenosine + Orthophosphate <=> Adenine + alpha-D-Ribose 1-phosphate (R01561, EC 2.4.2.1). Catalysed by purine-nucleoside phosphorylase: deoD.
  Xanthine => Xanthosine 5'-phosphate. Xanthosine 5'-phosphate + Diphosphate <=> Xanthine + 5-Phospho-alpha-D-ribose 1-diphosphate (R02142, EC 2.4.2.22, 2.4.2.8). Catalysed by hypoxanthine phosphoribosyltransferase: hpt; xanthine phosphoribosyltransferase: gpt (EnteroDNA1_03633).
  Xanthosine 5'-phosphate => Xanthosine. Xanthosine 5'-phosphate + H2O <=> Xanthosine + Orthophosphate (R02719, EC 3.1.3.5). Catalysed by 5'-nucleotidase: nagD; 5'/3'-nucleotidase: surE; 5'-nucleotidase / UDP-sugar diphosphatase: yfkN_1.
  Xanthosine <=> Xanthine. Xanthosine + Orthophosphate <=> Xanthine + alpha-D-Ribose 1-phosphate (R02297, EC 2.4.2.1). Catalysed by purine-nucleoside phosphorylase: deoD.
  Urea => HCO3- + Ammonia. Urea + 2 H2O <=> HCO3- + 2 Ammonia (R13420, EC 3.5.1.5). Catalysed by urease subunit alpha: ureC (EnteroDNA1_02134); urease subunit beta: ureB (EnteroDNA1_02133); urease subunit gamma: ureA (EnteroDNA1_02132).
  Oxalureate => Oxamate + Carbamoyl phosphate. Carbamoyl phosphate + Oxamate <=> Orthophosphate + Oxalureate (R02937, EC 2.1.3.5). Catalysed by oxamate carbamoyltransferase: atzE (EnteroDNA1_00028).
  Oxamate => Oxalate + Ammonia. Oxamate + H2O <=> Oxalate + Ammonia (R11617, EC 3.5.1.126). Catalysed by oxamate amidohydrolase: ywrD_1 (EnteroDNA1_00030).
  P1,P4-Bis(5'-adenosyl)tetraphosphate => ADP. P1,P4-Bis(5'-adenosyl)tetraphosphate + H2O <=> 2 ADP (R00125, EC 3.6.1.41). Catalysed by bis(5'-nucleosyl)-tetraphosphatase (symmetrical): apaH (EnteroDNA1_03452).
  ATP => AMP. ATP + H2O <=> AMP + Diphosphate (R00087, EC 3.6.1.9). Catalysed by nucleoside triphosphate diphosphatase: mazG (EnteroDNA1_01919).
  3',5'-Cyclic AMP => AMP. 3',5'-Cyclic AMP + H2O <=> AMP (R00191, EC 3.1.4.53). Catalysed by 3',5'-cyclic-AMP phosphodiesterase: cpdA (EnteroDNA1_02110).
  ATP => dATP. ATP + Formate <=> dATP + CO2 + H2O (R11634, EC 1.1.98.6). Catalysed by ribonucleoside-triphosphate reductase (formate): nrdD (EnteroDNA1_03247).
  GMP => IMP. IMP + Ammonia + NADP+ <=> GMP + NADPH + H+ (R01134, EC 1.7.1.7). Catalysed by GMP reductase: guaC (EnteroDNA1_03505).
  GMP <=> Guanosine. ATP + Guanosine <=> ADP + GMP (R01228, EC 2.7.1.73). Catalysed by inosine kinase: gsk.
  Guanine => GMP. GMP + Diphosphate <=> Guanine + 5-Phospho-alpha-D-ribose 1-diphosphate (R01229, EC 2.4.2.22, 2.4.2.8). Catalysed by hypoxanthine phosphoribosyltransferase: hpt; xanthine phosphoribosyltransferase: gpt.
  dGDP <=> dGTP. ATP + dGDP <=> ADP + dGTP (R01857, EC 2.7.4.6). Catalysed by nucleoside-diphosphate kinase: ndk.
  dGTP => dGMP. dGTP + H2O <=> dGMP + Diphosphate (R01855, EC 3.6.1.-). Catalysed by XTP/dITP diphosphohydrolase: rdgB (EnteroDNA1_02044).
  dGMP <=> Deoxyguanosine. dGMP + H2O <=> Deoxyguanosine + Orthophosphate (R01968, EC 3.1.3.5, 3.1.3.89). Catalysed by 5'-nucleotidase: nagD; 5'/3'-nucleotidase: surE; 5'-deoxynucleotidase: yfbR; 5'-nucleotidase / UDP-sugar diphosphatase: yfkN_1.
  N6-Succino-2-amino-2'-deoxyadenylate => dZMP. N6-Succino-2-amino-2'-deoxyadenylate <=> dZMP + Fumarate (R12851, EC 4.3.2.2). Catalysed by adenylosuccinate lyase: purB.
  dZDP => dZTP. dZDP + ATP <=> dZTP + ADP (R12853, EC 2.7.4.6). Catalysed by nucleoside-diphosphate kinase: ndk.
  Deoxyguanosine <=> Guanine. Deoxyguanosine + Orthophosphate <=> Guanine + 2-Deoxy-D-ribose 1-phosphate (R01969, EC 2.4.2.1). Catalysed by purine-nucleoside phosphorylase: deoD.
  GTP => GMP. GTP + H2O <=> GMP + Diphosphate (R00426, EC 3.6.1.9). Catalysed by nucleoside triphosphate diphosphatase: mazG.
  GTP => Guanosine 3'-diphosphate 5'-triphosphate. ATP + GTP <=> AMP + Guanosine 3'-diphosphate 5'-triphosphate (R00429, EC 2.7.6.5). Catalysed by GTP pyrophosphokinase: relA (EnteroDNA1_01920); GTP diphosphokinase / guanosine-3',5'-bis(diphosphate) 3'-diphosphatase: spoT (EnteroDNA1_02870).
  Guanosine 3',5'-bis(diphosphate) <=> GDP. Guanosine 3',5'-bis(diphosphate) + H2O <=> GDP + Diphosphate (R00336, EC 3.1.7.2). Catalysed by GTP diphosphokinase / guanosine-3',5'-bis(diphosphate) 3'-diphosphatase: spoT.
  GTP => dGTP. GTP + Formate <=> dGTP + CO2 + H2O (R11633, EC 1.1.98.6). Catalysed by ribonucleoside-triphosphate reductase (formate): nrdD.
  ITP => IDP. ITP + H2O <=> IDP + Orthophosphate (R00719, EC 3.6.1.73). Catalysed by inosine/xanthosine triphosphatase: yjjX (EnteroDNA1_03416).
  IDP <=> ITP. ATP + IDP <=> ADP + ITP (R00722, EC 2.7.4.6). Catalysed by nucleoside-diphosphate kinase: ndk.
  ITP => IMP. ITP + H2O <=> IMP + Diphosphate (R00720, EC 3.6.1.66). Catalysed by XTP/dITP diphosphohydrolase: rdgB; nucleoside triphosphate diphosphatase: mazG.
  ADP-ribose => D-Ribose 5-phosphate. ADP-ribose + H2O <=> AMP + D-Ribose 5-phosphate (R01054, EC 3.6.1.13, 3.6.1.-). Catalysed by ADP-ribose diphosphatase: nudF (EnteroDNA1_02112); ADP compounds hydrolase: nudE (EnteroDNA1_02444).
  alpha-D-Ribose 1-phosphate <=> D-Ribose 5-phosphate (R01057, EC 5.4.2.2, 5.4.2.7). Catalysed by phosphoglucomutase: pgm (EnteroDNA1_03995); phosphopentomutase: deoB (EnteroDNA1_03404).
  XTP => Xanthosine 5'-phosphate. XTP + H2O <=> Xanthosine 5'-phosphate + Diphosphate (R02720, EC 3.6.1.66). Catalysed by XTP/dITP diphosphohydrolase: rdgB.
  dIDP <=> dITP. ATP + dIDP <=> ADP + dITP (R03530, EC 2.7.4.6). Catalysed by nucleoside-diphosphate kinase: ndk.
  dITP => 2'-Deoxyinosine 5'-phosphate. dITP + H2O <=> 2'-Deoxyinosine 5'-phosphate + Diphosphate (R03531, EC 3.6.1.66). Catalysed by XTP/dITP diphosphohydrolase: rdgB.
  2',3'-Cyclic AMP => 3'-AMP. 2',3'-Cyclic AMP + H2O <=> 3'-AMP (R03537, EC 3.1.4.16). Catalysed by 2',3'-cyclic-nucleotide 2'-phosphodiesterase / 3'-nucleotidase: cpdB (EnteroDNA1_03210).
  3'-AMP => Adenosine. 3'-AMP + H2O <=> Adenosine + Orthophosphate (R01562, EC 3.1.3.6). Catalysed by 2',3'-cyclic-nucleotide 2'-phosphodiesterase / 3'-nucleotidase: cpdB; 5'/3'-nucleotidase: surE.
  2',3'-Cyclic GMP => Guanosine 3'-phosphate. 2',3'-Cyclic GMP + H2O <=> Guanosine 3'-phosphate (R05135, EC 3.1.4.16). Catalysed by 2',3'-cyclic-nucleotide 2'-phosphodiesterase / 3'-nucleotidase: cpdB.
  Guanosine 3'-phosphate => Guanosine. Guanosine 3'-phosphate + H2O <=> Guanosine + Orthophosphate (R02148, EC 3.1.3.6). Catalysed by 2',3'-cyclic-nucleotide 2'-phosphodiesterase / 3'-nucleotidase: cpdB; 5'/3'-nucleotidase: surE.
  Sulfate => Adenylyl sulfate. ATP + Sulfate <=> Diphosphate + Adenylyl sulfate (R00529, EC 2.7.7.4). Catalysed by sulfate adenylyltransferase subunit 1: cysN (EnteroDNA1_01904); sulfate adenylyltransferase subunit 2: cysD (EnteroDNA1_01905).
  Adenylyl sulfate => 3'-Phosphoadenylyl sulfate. ATP + Adenylyl sulfate <=> ADP + 3'-Phosphoadenylyl sulfate (R00509, EC 2.7.1.25). Catalysed by adenylylsulfate kinase: cysC (EnteroDNA1_01903).

Modules complete in this genome
  De novo purine biosynthesis, PRPP + glutamine => IMP (M00048)
  Adenine ribonucleotide biosynthesis, IMP => ADP,ATP (M00049)
  PRPP biosynthesis, ribose-5P => PRPP (M00005)
